One subsystem of AGORA 1.03 Granulicatella elegans ATCC 700633, a genome-scale metabolic model of Granulicatella elegans ATCC 700633: 121 reactions and 16 genes.

reaction | equation | compartment | EC | gene rule | PMID
14-methyl-hexa-decanoyl-ACP[acyl-carrier-protein] transferase | 14-methyl-hexa-decanoyl-ACP + CoA ⇌ acyl carrier protein + fa12coa,Anteiso-C17:0 CoA Anteisoheptadecanoyl-CoA | cytosol | - | g.2649.peg.595 | -
2-methylbutanoyl-CoA[acyl-carrier-protein] transferase | 2-methylbutanoyl-CoA(4-) + acyl carrier protein ⇌ 2-methylbutanoyl-ACP,2-methylbutyryl-ACP + CoA | cytosol | - | g.2649.peg.595 | -
12-methyl-tetra-decanoyl-ACP[acyl-carrier-protein] transferase | 12-methyl-tetra-decanoyl-ACP + CoA ⇌ acyl carrier protein + fa4coa,Anteiso-C15:0 CoA Anteisopentadecanoyl-CoA | cytosol | - | g.2649.peg.595 | -
2-methylpropionyl-CoA[acyl-carrier-protein] transferase | acyl carrier protein + isobutyryl-CoA(4-) ⇌ 2-methylpropionyl-ACP,isobutyryl-ACP + CoA | cytosol | - | g.2649.peg.595 | -
14-methyl-pentadecanoyl-ACP[acyl-carrier-protein] transferase | 14-methyl-pentadecanoyl-ACP + CoA ⇌ acyl carrier protein + fa6coa,Iso-C16:0 CoA Isohexadecanoyl-CoA | cytosol | - | g.2649.peg.595 | -
15-methyl-hexa-decanoyl-ACP[acyl-carrier-protein] transferase | 15-methyl-hexa-decanoyl-ACP + CoA ⇌ acyl carrier protein + fa11coa, Iso-C17:0 CoA Isoheptadecanoyl-CoA | cytosol | - | g.2649.peg.595 | -
13-methyl-tetra-decanoyl-ACP[acyl-carrier-protein] transferase | 13-methyl-tetra-decanoyl-ACP + CoA ⇌ acyl carrier protein + fa3coa,Iso-C15:0 CoA Isopentadecanoyl-CoA | cytosol | - | g.2649.peg.595 | -
12-methyl-tridecanoyl-ACP[acyl-carrier-protein] transferase | 12-methyl-tridecanoyl-ACP + CoA ⇌ acyl carrier protein + fa1coa,Iso-C14:0 CoA Isotetradecanoyl-CoA | cytosol | - | g.2649.peg.595 | -
3-methylbutanoyl-CoA[acyl-carrier-protein] transferase | acyl carrier protein + Isovaleryl-CoA ⇌ 3-methylbutanoyl-ACP,isovaleryl-ACP + CoA | cytosol | - | g.2649.peg.595 | -
hexadecanoyl-ACP[acyl-carrier-protein] transferase | CoA + Palmitoyl-ACP (n-C16:0ACP) ⇌ acyl carrier protein + Palmitoyl-CoA (n-C16:0CoA) | cytosol | - | g.2649.peg.595 | -
stearyl-ACP[acyl-carrier-protein] transferase | CoA + Octadecanoyl-ACP (n-C18:0ACP) ⇌ acyl carrier protein + Stearoyl-CoA (n-C18:0CoA) | cytosol | - | g.2649.peg.595 | -
tetradecanoyl-ACP[acyl-carrier-protein] transferase | CoA + Myristoyl-ACP (n-C14:0ACP) ⇌ acyl carrier protein + Tetradecanoyl-CoA (n-C14:0CoA) | cytosol | - | g.2649.peg.595 | -
myristoyl-1-acylglycerol-3-phosphate O-acyltransferase | 1-tetradecanoyl-sn-glycerol 3-phosphate + Tetradecanoyl-CoA (n-C14:0CoA) → CoA + 1,2-ditetradecanoyl-sn-glycerol 3-phosphate | cytosol | - | g.2649.peg.1436 | -
CDP-diacylglycerol synthetase (n-C14:0) | CTP + H+ + 1,2-ditetradecanoyl-sn-glycerol 3-phosphate → CDP-1,2-ditetradecanoylglycerol + Diphosphate | cytosol | 2.7.7.41 | g.2649.peg.1652 | -
Phosphatidylglycerol synthase (n-C14:0) | CDP-1,2-ditetradecanoylglycerol + Glycerol 3-phosphate → CMP + H+ + Phosphatidylglycerophosphate (ditetradecanoyl, n-C14:0) | cytosol | - | g.2649.peg.779 | -
Phosphatidylserine syntase (n-C14:0) | CDP-1,2-ditetradecanoylglycerol + L-serine → CMP + H+ + phosphatidylserine (ditetradecanoyl, n-C14:0) | cytosol | - | - | -
Phosphatidylserine decarboxylase (n-C14:0) | H+ + phosphatidylserine (ditetradecanoyl, n-C14:0) → CO2 + phosphatidylethanolamine (ditetradecanoyl, n-C14:0) | cytosol | - | - | -
stearoyl-1-acylglycerol-3-phosphate O-acyltransferase | 1-octadecanoyl-sn-glycerol 3-phosphate + Stearoyl-CoA (n-C18:0CoA) → CoA + 1,2-dioctadecanoyl-sn-glycerol 3-phosphate | cytosol | - | g.2649.peg.1436 | -
CDP-diacylglycerol synthetase (n-C18:0) | CTP + H+ + 1,2-dioctadecanoyl-sn-glycerol 3-phosphate → CDP-1,2-dioctadecanoylglycerol + Diphosphate | cytosol | 2.7.7.41 | g.2649.peg.1652 | -
Phosphatidylglycerol synthase (n-C18:0) | CDP-1,2-dioctadecanoylglycerol + Glycerol 3-phosphate → CMP + H+ + Phosphatidylglycerophosphate (dioctadecanoyl, n-C18:0) | cytosol | 2.7.8.5 | g.2649.peg.779 | -
phosphatidylglycerol phosphate phosphatase (n-C18:0) | H2O + Phosphatidylglycerophosphate (dioctadecanoyl, n-C18:0) → Phosphatidylglycerol (dioctadecanoyl, n-C18:0) + phosphate | cytosol | 3.1.3.27 | unknown gene | -
stearoyl-cardiolipin synthase | 2 Phosphatidylglycerol (dioctadecanoyl, n-C18:0) ⇌ cardiolipin (tetraoctadecanoyl, n-C18:0) + Glycerol | cytosol | - | g.2649.peg.815 | -
myristoyl-cardiolipin synthase | 2 Phosphatidylglycerol (ditetradecanoyl, n-C14:0) ⇌ cardiolipin (tetratetradecanoyl, n-C14:0) + Glycerol | cytosol | - | g.2649.peg.815 | -
palmitoyl-cardiolipin synthase | 2 Phosphatidylglycerol (dihexadecanoyl, n-C16:0) ⇌ cardiolipin (tetrahexadecanoyl, n-C16:0) + Glycerol | cytosol | - | g.2649.peg.815 | -
anteisopentadecanoyl-cardiolipin synthase | 2 Phosphatidylglycerol (12-methyl-tetradecanoyl, anteiso-C15) ⇌ cardiolipin (12-methyl-tetradecanoyl, anteiso-C15) + Glycerol | cytosol | - | g.2649.peg.815 | -
anteisoheptadecanoyl-cardiolipin synthase | 2 Phosphatidylglycerol (14-methyl-hexadecanoyl, anteiso-C17) ⇌ cardiolipin (14-methyl-hexadecanoyl, anteiso-C17) + Glycerol | cytosol | - | g.2649.peg.815 | -
isotetradecanoyl-cardiolipin synthase | 2 Phosphatidylglycerol (12-methyltridecanoyl, iso-C14) ⇌ cardiolipin (12-methyl-tridecanoyl, iso-C14) + Glycerol | cytosol | - | g.2649.peg.815 | -
isopentadecanoyl-cardiolipin synthase | 2 Phosphatidylglycerol (13-methyltetradecanoyl, iso-C15) ⇌ cardiolipin (13-methyl-tetradecanoyl, iso-C15) + Glycerol | cytosol | - | g.2649.peg.815 | -
isohexadecanoyl-cardiolipin synthase | 2 Phosphatidylglycerol (14-methylpentadecanoyl, iso-C16) ⇌ cardiolipin (14-methyl-pentadecanoyl, iso-C16) + Glycerol | cytosol | - | g.2649.peg.815 | -
isoheptadecanoyl-cardiolipin synthase | 2 Phosphatidylglycerol (15-methyl-hexadecanoyl, iso-C17) ⇌ cardiolipin (15-methyl-hexadecanoyl, iso-C17) + Glycerol | cytosol | - | g.2649.peg.815 | -
Glycerol dehydrogenase | Glycerol + NAD+ → glycerone + H+ + NADH | cytosol | 1.1.1.6 | g.2649.peg.144 or g.2649.peg.144 | -
dihydroxyacetone kinase | ATP + glycerone → ADP + Dihydroxyacetone phosphate + H+ | cytosol | 2.7.1.29 | g.2649.peg.1521 | -
Glycerol-3-Phosphate Dehydrogenase (NAD) | Glycerol 3-phosphate + NAD+ ⇌ Dihydroxyacetone phosphate + H+ + NADH | cytosol | 1.1.1.8, 1.1.1.94 | g.2649.peg.781 or g.2649.peg.781 | -
glycerol-3-phosphate dehydrogenase (NADP) | Glycerol 3-phosphate + NADP+ ⇌ Dihydroxyacetone phosphate + H+ + NADPH | cytosol | 1.1.1.94 | g.2649.peg.781 or g.2649.peg.781 | -
Phosphatidylserine syntase (n-C18:0) | CDP-1,2-dioctadecanoylglycerol + L-serine → CMP + H+ + phosphatidylserine (dioctadecanoyl, n-C18:0) | cytosol | 2.7.8.8 | unknown gene | -
Phosphatidylserine decarboxylase (n-C18:0) | H+ + phosphatidylserine (dioctadecanoyl, n-C18:0) → CO2 + phosphatidylethanolamine (dioctadecanoyl, n-C18:0) | cytosol | 4.1.1.65 | unknown gene | -
Phosphatidate phosphatase (n-C18:0) | H2O + 1,2-dioctadecanoyl-sn-glycerol 3-phosphate → 1,2-Diacyl-sn-glycerol (dioctadecanoyl, n-C18:0) + phosphate | cytosol | - | - | -
diacylglycerol kinase (n-C18:0) | 1,2-Diacyl-sn-glycerol (dioctadecanoyl, n-C18:0) + ATP → ADP + H+ + 1,2-dioctadecanoyl-sn-glycerol 3-phosphate | cytosol | - | g.2649.peg.657 | -
palmitoyl-1-acylglycerol-3-phosphate O-acyltransferase | 1-hexadecanoyl-sn-glycerol 3-phosphate + Palmitoyl-CoA (n-C16:0CoA) → CoA + 1,2-dihexadecanoyl-sn-glycerol 3-phosphate | cytosol | - | g.2649.peg.1436 | -
CDP-diacylglycerol synthetase (n-C16:0) | CTP + H+ + 1,2-dihexadecanoyl-sn-glycerol 3-phosphate → CDP-1,2-dihexadecanoylglycerol + Diphosphate | cytosol | 2.7.7.41 | g.2649.peg.1652 | -
Phosphatidylglycerol synthase (n-C16:0) | CDP-1,2-dihexadecanoylglycerol + Glycerol 3-phosphate → CMP + H+ + Phosphatidylglycerophosphate (dihexadecanoyl, n-C16:0) | cytosol | 2.7.8.5 | g.2649.peg.779 | -
Phosphatidylserine syntase (n-C16:0) | CDP-1,2-dihexadecanoylglycerol + L-serine → CMP + H+ + phosphatidylserine (dihexadecanoyl, n-C16:0) | cytosol | 2.7.8.8 | - | -
Phosphatidylserine decarboxylase (n-C16:0) | H+ + phosphatidylserine (dihexadecanoyl, n-C16:0) → CO2 + phosphatidylethanolamine (dihexadecanoyl, n-C16:0) | cytosol | 4.1.1.65 | - | -
isotetradecanoyl-1-acylglycerol-3-phosphate O-acyltransferase | 1-isotetradecanoyl-sn-glycerol 3-phosphate (12-methyl-tridecanoyl, iso-C14) + fa1coa,Iso-C14:0 CoA Isotetradecanoyl-CoA → CoA + H+ + 1,2-diisotetradecanoyl-sn-glycerol 3-phosphate (12-methyl-tridecanoyl, iso-C14) | cytosol | - | g.2649.peg.1436 | -
isotetradecanoyl-phosphatidate cytidylyltransferase | CTP + H+ + 1,2-diisotetradecanoyl-sn-glycerol 3-phosphate (12-methyl-tridecanoyl, iso-C14) → CDP-1,2-diisotetradecanoylglycerol (12-methyl-tridecanoyl, iso-C14) + Diphosphate | cytosol | - | g.2649.peg.1652 | -
isotetradecanoyl-CDPdiacylglycerolsn-glycerol-3-phosphate 3-phosphatidyltransferase | CDP-1,2-diisotetradecanoylglycerol (12-methyl-tridecanoyl, iso-C14) + Glycerol 3-phosphate → CMP + H+ + Phosphatidylglycerophosphate (12-methyltridecanoyl, iso-C14) | cytosol | - | g.2649.peg.779 | -
isotetradecanoyl-glycerol-3-phosphate O-acyltransferase | Glycerol 3-phosphate + H+ + fa1coa,Iso-C14:0 CoA Isotetradecanoyl-CoA → 1-isotetradecanoyl-sn-glycerol 3-phosphate (12-methyl-tridecanoyl, iso-C14) + CoA | cytosol | - | g.2649.peg.1068 and g.2649.peg.410 | -
isopentadecanoyl-1-acylglycerol-3-phosphate O-acyltransferase | 1-isopentadecanoyl-sn-glycerol 3-phosphate (13-methyl-tetradecanoyl, iso-C15) + fa3coa,Iso-C15:0 CoA Isopentadecanoyl-CoA → CoA + H+ + 1,2-diisopentadecanoyl-sn-glycerol 3-phosphate (13-methyl-tetradecanoyl, iso-C15) | cytosol | - | g.2649.peg.1436 | -
isopentadecanoyl-phosphatidate cytidylyltransferase | CTP + H+ + 1,2-diisopentadecanoyl-sn-glycerol 3-phosphate (13-methyl-tetradecanoyl, iso-C15) → CDP-1,2-diisopentadecanoylglycerol (13-methyl-tetradecanoyl, iso-C15) + Diphosphate | cytosol | - | g.2649.peg.1652 | -
isopentadecanoyl-CDPdiacylglycerolsn-glycerol-3-phosphate 3-phosphatidyltransferase | CDP-1,2-diisopentadecanoylglycerol (13-methyl-tetradecanoyl, iso-C15) + Glycerol 3-phosphate → CMP + H+ + Phosphatidylglycerophosphate (13-methyltetradecanoyl, iso-C15) | cytosol | - | g.2649.peg.779 | -
isopentadecanoyl-glycerol-3-phosphate O-acyltransferase | Glycerol 3-phosphate + H+ + fa3coa,Iso-C15:0 CoA Isopentadecanoyl-CoA → 1-isopentadecanoyl-sn-glycerol 3-phosphate (13-methyl-tetradecanoyl, iso-C15) + CoA | cytosol | - | g.2649.peg.410 and g.2649.peg.1068 | -
isoheptadecanoyl-1-acylglycerol-3-phosphate O-acyltransferase | 1-isoheptadecanoyl-sn-glycerol 3-phosphate (15-methyl-hexadecanoyl, iso-C17) + fa11coa, Iso-C17:0 CoA Isoheptadecanoyl-CoA → CoA + 1,2-diisoheptadecanoyl-sn-glycerol 3-phosphate (15-methyl-hexadecanoyl, iso-C17) | cytosol | - | g.2649.peg.1436 | -
isoheptadecanoyl-phosphatidate cytidylyltransferase | CTP + H+ + 1,2-diisoheptadecanoyl-sn-glycerol 3-phosphate (15-methyl-hexadecanoyl, iso-C17) → CDP-1,2-diisoheptadecanoylglycerol (15-methyl-hexadecanoyl, iso-C17) + Diphosphate | cytosol | - | g.2649.peg.1652 | -
isoheptadecanoyl-CDPdiacylglycerolsn-glycerol-3-phosphate 3-phosphatidyltransferase | CDP-1,2-diisoheptadecanoylglycerol (15-methyl-hexadecanoyl, iso-C17) + Glycerol 3-phosphate → CMP + H+ + Phosphatidylglycerophosphate (15-methyl-hexadecanoyl, iso-C17) | cytosol | - | g.2649.peg.779 | -
isoheptadecanoyl-Phosphatidylglycerophosphate phosphohydrolase | H2O + Phosphatidylglycerophosphate (15-methyl-hexadecanoyl, iso-C17) → Phosphatidylglycerol (15-methyl-hexadecanoyl, iso-C17) + phosphate | cytosol | - | unknown gene | -
isoheptadecanoyl-CDPdiacylglycerol-serine O-phosphatidyltransferase | CDP-1,2-diisoheptadecanoylglycerol (15-methyl-hexadecanoyl, iso-C17) + L-serine → CMP + H+ + Phosphatidylserine (15-methyl-hexadecanoyl, iso-C17) | cytosol | - | unknown gene | -
isoheptadecanoyl-phosphatidylserine decarboxylase | H+ + Phosphatidylserine (15-methyl-hexadecanoyl, iso-C17) → CO2 + Phosphatidylethanolamine (15-methyl-hexadecanoyl, iso-C17) | cytosol | - | unknown gene | -
isoheptadecanoyl-phosphatidic acid phosphatase | H2O + 1,2-diisoheptadecanoyl-sn-glycerol 3-phosphate (15-methyl-hexadecanoyl, iso-C17) → 1,2-Diisoheptadecanoyl-sn-glycerol + phosphate | cytosol | - | - | -
isoheptadecanoyl-Diacylglycerol kinase | 1,2-Diisoheptadecanoyl-sn-glycerol + ATP → ADP + H+ + 1,2-diisoheptadecanoyl-sn-glycerol 3-phosphate (15-methyl-hexadecanoyl, iso-C17) | cytosol | - | g.2649.peg.657 | -
isoheptadecanoyl-glycerol-3-phosphate O-acyltransferase | Glycerol 3-phosphate + fa11coa, Iso-C17:0 CoA Isoheptadecanoyl-CoA → 1-isoheptadecanoyl-sn-glycerol 3-phosphate (15-methyl-hexadecanoyl, iso-C17) + CoA | cytosol | - | g.2649.peg.1068 and g.2649.peg.410 | -
isohexadecanoyl-1-acylglycerol-3-phosphate O-acyltransferase | 1-isohexadecanoyl-sn-glycerol 3-phosphate (14-methyl-pentadecanoyl, iso-C16) + fa6coa,Iso-C16:0 CoA Isohexadecanoyl-CoA → CoA + H+ + 1,2-diisohexadecanoyl-sn-glycerol 3-phosphate (14-methyl-pentadecanoyl, iso-C16) | cytosol | - | g.2649.peg.1436 | -
isohexadecanoyl-phosphatidate cytidylyltransferase | CTP + H+ + 1,2-diisohexadecanoyl-sn-glycerol 3-phosphate (14-methyl-pentadecanoyl, iso-C16) → CDP-1,2-diisohexadecanoylglycerol (14-methyl-pentadecanoyl, iso-C16) + Diphosphate | cytosol | - | g.2649.peg.1652 | -
isohexadecanoyl-CDPdiacylglycerolsn-glycerol-3-phosphate 3-phosphatidyltransferase | CDP-1,2-diisohexadecanoylglycerol (14-methyl-pentadecanoyl, iso-C16) + Glycerol 3-phosphate → CMP + H+ + Phosphatidylglycerophosphate (14-methylpentadecanoyl, iso-C16) | cytosol | - | g.2649.peg.779 | -
isohexadecanoyl-glycerol-3-phosphate O-acyltransferase | Glycerol 3-phosphate + H+ + fa6coa,Iso-C16:0 CoA Isohexadecanoyl-CoA → 1-isohexadecanoyl-sn-glycerol 3-phosphate (14-methyl-pentadecanoyl, iso-C16) + CoA | cytosol | - | g.2649.peg.410 and g.2649.peg.1068 | -
anteisopentadecanoyl-1-acylglycerol-3-phosphate O-acyltransferase | 1-anteisopentadecanoyl-sn-glycerol 3-phosphate (12-methyl-tetradecanoyl, anteiso-C15) + fa4coa,Anteiso-C15:0 CoA Anteisopentadecanoyl-CoA → CoA + H+ + 1,2-dianteisopentadecanoyl-sn-glycerol 3-phosphate (12-methyl-tetradecanoyl, anteiso-C15) | cytosol | - | g.2649.peg.1436 | -
anteisopentadecanoyl-phosphatidate cytidylyltransferase | CTP + H+ + 1,2-dianteisopentadecanoyl-sn-glycerol 3-phosphate (12-methyl-tetradecanoyl, anteiso-C15) → CDP-1,2-dianteisopentadecanoylglycerol (12-methyl-tetradecanoyl, anteiso-C15) + Diphosphate | cytosol | - | g.2649.peg.1652 | -
anteisopentadecanoyl-CDPdiacylglycerolsn-glycerol-3-phosphate 3-phosphatidyltransferase | CDP-1,2-dianteisopentadecanoylglycerol (12-methyl-tetradecanoyl, anteiso-C15) + Glycerol 3-phosphate → CMP + H+ + Phosphatidylglycerophosphate (12-methyl-tetradecanoyl, anteiso-C15) | cytosol | - | g.2649.peg.779 | -
anteisopentadecanoyl-glycerol-3-phosphate O-acyltransferase | fa4coa,Anteiso-C15:0 CoA Anteisopentadecanoyl-CoA + Glycerol 3-phosphate + H+ → 1-anteisopentadecanoyl-sn-glycerol 3-phosphate (12-methyl-tetradecanoyl, anteiso-C15) + CoA | cytosol | - | g.2649.peg.410 and g.2649.peg.1068 | -
anteisoheptadecanoyl-1-acylglycerol-3-phosphate O-acyltransferase | 1-anteisoheptadecanoyl-sn-glycerol 3-phosphate (14-methyl-hexadecanoyl, anteiso-C17) + fa12coa,Anteiso-C17:0 CoA Anteisoheptadecanoyl-CoA → CoA + 1,2-dianteisoheptadecanoyl-sn-glycerol 3-phosphate (14-methyl-hexadecanoyl, anteiso-C17) | cytosol | - | g.2649.peg.1436 | -
anteisoheptadecanoyl-phosphatidate cytidylyltransferase | CTP + H+ + 1,2-dianteisoheptadecanoyl-sn-glycerol 3-phosphate (14-methyl-hexadecanoyl, anteiso-C17) → CDP-1,2-dianteisoheptadecanoylglycerol (14-methyl-hexadecanoyl, anteiso-C17) + Diphosphate | cytosol | - | g.2649.peg.1652 | -
anteisoheptadecanoyl-CDPdiacylglycerolsn-glycerol-3-phosphate 3-phosphatidyltransferase | CDP-1,2-dianteisoheptadecanoylglycerol (14-methyl-hexadecanoyl, anteiso-C17) + Glycerol 3-phosphate → CMP + H+ + Phosphatidylglycerophosphate (14-methyl-hexadecanoyl, anteiso-C17) | cytosol | - | g.2649.peg.779 | -
anteisoheptadecanoyl-Phosphatidylglycerophosphate phosphohydrolase | H2O + Phosphatidylglycerophosphate (14-methyl-hexadecanoyl, anteiso-C17) → Phosphatidylglycerol (14-methyl-hexadecanoyl, anteiso-C17) + phosphate | cytosol | - | unknown gene | -
anteisoheptadecanoyl-CDPdiacylglycerol-serine O-phosphatidyltransferase | CDP-1,2-dianteisoheptadecanoylglycerol (14-methyl-hexadecanoyl, anteiso-C17) + L-serine → CMP + H+ + Phosphatidylserine (14-methyl-hexadecanoyl, anteiso-C17) | cytosol | - | unknown gene | -
anteisoheptadecanoyl-phosphatidylserine decarboxylase | H+ + Phosphatidylserine (14-methyl-hexadecanoyl, anteiso-C17) → CO2 + Phosphatidylethanolamine (14-methyl-hexadecanoyl, anteiso-C17) | cytosol | - | unknown gene | -
anteisoheptadecanoyl-phosphatidic acid phosphatase | H2O + 1,2-dianteisoheptadecanoyl-sn-glycerol 3-phosphate (14-methyl-hexadecanoyl, anteiso-C17) → 1,2-Dianteisoheptadecanoyl-sn-glycerol + phosphate | cytosol | - | - | -
anteisoheptadecanoyl-UDP-glucosyltransferase (monoglucosyl) | 1,2-Dianteisoheptadecanoyl-sn-glycerol + UDPglucose ⇌ H+ + Monoglucosyl-1,2 dianteisoheptadecanoylglycerol + UDP | cytosol | - | unknown gene | -
anteisoheptadecanoyl-UDP-glucosyltransferase (diglucosyl) | Monoglucosyl-1,2 dianteisoheptadecanoylglycerol + UDPglucose ⇌ Diglucosyl-1,2 dianteisoheptadecanoylglycerol + H+ + UDP | cytosol | - | unknown gene | -
anteisoheptadecanoyl-Diacylglycerol kinase | 1,2-Dianteisoheptadecanoyl-sn-glycerol + ATP → ADP + H+ + 1,2-dianteisoheptadecanoyl-sn-glycerol 3-phosphate (14-methyl-hexadecanoyl, anteiso-C17) | cytosol | - | g.2649.peg.657 | -
anteisoheptadecanoyl-glycerol-3-phosphate O-acyltransferase | fa12coa,Anteiso-C17:0 CoA Anteisoheptadecanoyl-CoA + Glycerol 3-phosphate → 1-anteisoheptadecanoyl-sn-glycerol 3-phosphate (14-methyl-hexadecanoyl, anteiso-C17) + CoA | cytosol | - | g.2649.peg.1068 and g.2649.peg.410 | -
diacylglycerol kinase (n-C12:0) | 1,2-Diacyl-sn-glycerol (didodecanoyl, n-C12:0) + ATP → ADP + H+ + 1,2-didodecanoyl-sn-glycerol 3-phosphate | cytosol | - | g.2649.peg.657 | -
CDP-diacylglycerol synthetase (n-C12:0) | CTP + H+ + 1,2-didodecanoyl-sn-glycerol 3-phosphate → CDP-1,2-didodecanoylglycerol + Diphosphate | cytosol | 2.7.7.41 | g.2649.peg.1652 | -
Phosphatidylglycerol synthase (n-C12:0) | CDP-1,2-didodecanoylglycerol + Glycerol 3-phosphate → CMP + H+ + Phosphatidylglycerophosphate (didodecanoyl, n-C12:0) | cytosol | 2.7.8.5 | g.2649.peg.779 | -
Phosphatidylserine syntase (n-C12:0) | CDP-1,2-didodecanoylglycerol + L-serine → CMP + H+ + phosphatidylserine (didodecanoyl, n-C12:0) | cytosol | 2.7.8.8 | - | -
Phosphatidylserine decarboxylase (n-C12:0) | H+ + phosphatidylserine (didodecanoyl, n-C12:0) → CO2 + phosphatidylethanolamine (didodecanoyl, n-C12:0) | cytosol | 4.1.1.65 | - | -
diacylglycerol kinase (n-C14:0) | 1,2-Diacyl-sn-glycerol (ditetradecanoyl, n-C14:0) + ATP → ADP + H+ + 1,2-ditetradecanoyl-sn-glycerol 3-phosphate | cytosol | - | g.2649.peg.657 | -
diacylglycerol kinase (n-C14:1) | 1,2-Diacyl-sn-glycerol (ditetradec-7-enoyl, n-C14:1) + ATP → ADP + H+ + 1,2-ditetradec-7-enoyl-sn-glycerol 3-phosphate | cytosol | - | g.2649.peg.657 | -
CDP-diacylglycerol synthetase (n-C14:1) | CTP + H+ + 1,2-ditetradec-7-enoyl-sn-glycerol 3-phosphate → CDP-1,2-ditetradec-7-enoylglycerol + Diphosphate | cytosol | 2.7.7.41 | g.2649.peg.1652 | -
Phosphatidylglycerol synthase (n-C14:1) | CDP-1,2-ditetradec-7-enoylglycerol + Glycerol 3-phosphate → CMP + H+ + Phosphatidylglycerophosphate (ditetradec-7-enoyl, n-C14:1) | cytosol | - | g.2649.peg.779 | -
diacylglycerol kinase (n-C16:0) | 1,2-Diacyl-sn-glycerol (dihexadecanoyl, n-C16:0) + ATP → ADP + H+ + 1,2-dihexadecanoyl-sn-glycerol 3-phosphate | cytosol | 2.7.1.107 | g.2649.peg.657 | -
diacylglycerol kinase (n-C16:1) | 1,2-Diacyl-sn-glycerol (dihexadec-9-enoyl, n-C16:1) + ATP → ADP + H+ + 1,2-dihexadec-9-enoyl-sn-glycerol 3-phosphate | cytosol | - | g.2649.peg.657 | -
CDP-diacylglycerol synthetase (n-C16:1) | CTP + H+ + 1,2-dihexadec-9-enoyl-sn-glycerol 3-phosphate → CDP-1,2-dihexadec-9-enoylglycerol + Diphosphate | cytosol | 2.7.7.41 | g.2649.peg.1652 | -
Phosphatidylglycerol synthase (n-C16:1) | CDP-1,2-dihexadec-9-enoylglycerol + Glycerol 3-phosphate → CMP + H+ + Phosphatidylglycerophosphate (dihexadec-9-enoyl, n-C16:1) | cytosol | 2.7.8.5 | g.2649.peg.779 | -
diacylglycerol kinase (n-C18:1) | 1,2-Diacyl-sn-glycerol (dioctadec-11-enoyl, n-C18:1) + ATP → ADP + H+ + 1,2-dioctadec-11-enoyl-sn-glycerol 3-phosphate | cytosol | - | g.2649.peg.657 | -
CDP-diacylglycerol synthetase (n-C18:1) | CTP + H+ + 1,2-dioctadec-11-enoyl-sn-glycerol 3-phosphate → CDP-1,2-dioctadec-11-enoylglycerol + Diphosphate | cytosol | 2.7.7.41 | g.2649.peg.1652 | -
Phosphatidylglycerol synthase (n-C18:1) | CDP-1,2-dioctadec-11-enoylglycerol + Glycerol 3-phosphate → CMP + H+ + Phosphatidylglycerophosphate (dioctadec-11-enoyl, n-C18:1) | cytosol | 2.7.8.5 | g.2649.peg.779 | -
Phosphatidylserine syntase (n-C18:1) | CDP-1,2-dioctadec-11-enoylglycerol + L-serine → CMP + H+ + phosphatidylserine (dioctadec-11-enoyl, n-C18:1) | cytosol | 2.7.8.8 | - | -
Phosphatidylserine decarboxylase (n-C18:1) | H+ + phosphatidylserine (dioctadec-11-enoyl, n-C18:1) → CO2 + phosphatidylethanolamine (dioctadec-11-enoyl, n-C18:1) | cytosol | 4.1.1.65 | - | -
Glycerophosphodiester Phosphodiesterase (Glycerophosphocholine) | sn-Glycero-3-phosphocholine + H2O → Choline + Glycerol 3-phosphate + H+ | cytosol | 3.1.4.2, 3.1.4.46 | g.2649.peg.1366 or g.2649.peg.1480 | -
Choline Kinase | ATP + Choline → ADP + choline phosphate(1-) + H+ | cytosol | 2.7.1.32 | g.2649.peg.1007 | -
glycerol-3-phosphate acyltransferase (C12:0) | Dodecanoyl-ACP (n-C12:0ACP) + Glycerol 3-phosphate → 1-acyl-sn-glycerol 3-phosphate(2-) + acyl carrier protein | cytosol | 2.3.1.15 | g.2649.peg.1068 and g.2649.peg.410 | -
1-tetradecanoyl-sn-glycerol 3-phosphate O-acyltransferase (n-C12:0) | 1-acyl-sn-glycerol 3-phosphate(2-) + Dodecanoyl-ACP (n-C12:0ACP) → acyl carrier protein + 1,2-didodecanoyl-sn-glycerol 3-phosphate | cytosol | 2.3.1.51 | g.2649.peg.1436 | -
glycerol-3-phosphate acyltransferase (C14:0) | Glycerol 3-phosphate + Myristoyl-ACP (n-C14:0ACP) → 1-tetradecanoyl-sn-glycerol 3-phosphate + acyl carrier protein | cytosol | 2.3.1.15 | g.2649.peg.410 and g.2649.peg.1068 | -
1-tetradecanoyl-sn-glycerol 3-phosphate O-acyltransferase (n-C14:0) | 1-tetradecanoyl-sn-glycerol 3-phosphate + Myristoyl-ACP (n-C14:0ACP) → acyl carrier protein + 1,2-ditetradecanoyl-sn-glycerol 3-phosphate | cytosol | 2.3.1.51 | g.2649.peg.1436 | -
glycerol-3-phosphate acyltransferase (C14:1) | Glycerol 3-phosphate + cis-tetradec-7-enoyl-[acyl-carrier protein] (n-C14:1) → 1-tetradec-7-enoyl-sn-glycerol 3-phosphate + acyl carrier protein | cytosol | 2.3.1.15 | g.2649.peg.1068 and g.2649.peg.410 | -
1-tetradec-7-enoyl-sn-glycerol 3-phosphate O-acyltransferase (n-C14:1) | 1-tetradec-7-enoyl-sn-glycerol 3-phosphate + cis-tetradec-7-enoyl-[acyl-carrier protein] (n-C14:1) → acyl carrier protein + 1,2-ditetradec-7-enoyl-sn-glycerol 3-phosphate | cytosol | 2.3.1.51 | g.2649.peg.1436 | -
glycerol-3-phosphate acyltransferase (C16:0) | Glycerol 3-phosphate + Palmitoyl-ACP (n-C16:0ACP) → 1-hexadecanoyl-sn-glycerol 3-phosphate + acyl carrier protein | cytosol | 2.3.1.15 | g.2649.peg.1068 and g.2649.peg.410 | -
1-hexadecanoyl-sn-glycerol 3-phosphate O-acyltransferase (n-C16:0) | 1-hexadecanoyl-sn-glycerol 3-phosphate + Palmitoyl-ACP (n-C16:0ACP) → acyl carrier protein + 1,2-dihexadecanoyl-sn-glycerol 3-phosphate | cytosol | 2.3.1.51 | g.2649.peg.1436 | -
glycerol-3-phosphate acyltransferase (C16:1) | Glycerol 3-phosphate + cis-hexadec-9-enoyl-[acyl-carrier protein] (n-C16:1) → 1-hexadec-9-enoyl-sn-glycerol 3-phosphate + acyl carrier protein | cytosol | 2.3.1.15 | g.2649.peg.1068 and g.2649.peg.410 | -
1-hexadec-7-enoyl-sn-glycerol 3-phosphate O-acyltransferase (n-C16:1) | 1-hexadec-9-enoyl-sn-glycerol 3-phosphate + cis-hexadec-9-enoyl-[acyl-carrier protein] (n-C16:1) → acyl carrier protein + 1,2-dihexadec-9-enoyl-sn-glycerol 3-phosphate | cytosol | 2.3.1.51 | g.2649.peg.1436 | -
glycerol-3-phosphate acyltransferase (C18:0) | Glycerol 3-phosphate + Octadecanoyl-ACP (n-C18:0ACP) → 1-octadecanoyl-sn-glycerol 3-phosphate + acyl carrier protein | cytosol | 2.3.1.15 | g.2649.peg.410 and g.2649.peg.1068 | -
1-octadecanoyl-sn-glycerol 3-phosphate O-acyltransferase (n-C18:0) | 1-octadecanoyl-sn-glycerol 3-phosphate + Octadecanoyl-ACP (n-C18:0ACP) → acyl carrier protein + 1,2-dioctadecanoyl-sn-glycerol 3-phosphate | cytosol | 2.3.1.51 | g.2649.peg.1436 | -
glycerol-3-phosphate acyltransferase (C18:1) | Glycerol 3-phosphate + cis-octadec-11-enoyl-[acyl-carrier protein] (n-C18:1) → 1-octadec-11-enoyl-sn-glycerol 3-phosphate + acyl carrier protein | cytosol | 2.3.1.15 | g.2649.peg.410 and g.2649.peg.1068 | -
1-octadec-7-enoyl-sn-glycerol 3-phosphate O-acyltransferase (n-C18:1) | 1-octadec-11-enoyl-sn-glycerol 3-phosphate + cis-octadec-11-enoyl-[acyl-carrier protein] (n-C18:1) → acyl carrier protein + 1,2-dioctadec-11-enoyl-sn-glycerol 3-phosphate | cytosol | 2.3.1.51 | g.2649.peg.1436 | -
glycerol-3-phosphate cytidylyltransferase | CTP + Glycerol 3-phosphate + H+ → CDPglycerol + Diphosphate | cytosol | 2.7.7.39 | g.2649.peg.1133 | -
Glycerophosphodiester phosphodiesterase (Glycerophosphoethanolamine) | sn-Glycero-3-phosphoethanolamine + H2O → Ethanolamine + Glycerol 3-phosphate + H+ | cytosol | 3.1.4.2, 3.1.4.46 | g.2649.peg.1480 or g.2649.peg.1366 | -
Glycerophosphodiester phosphodiesterase (Glycerophosphoglycerol) | Glycerophosphoglycerol + H2O → Glycerol 3-phosphate + Glycerol + H+ | cytosol | 3.1.4.46 | g.2649.peg.1480 or g.2649.peg.1366 | -
anteisopentadecanoyl-Diacylglycerol kinase | 1,2-Dianteisopentadecanoyl-sn-glycerol + ATP → ADP + H+ + 1,2-dianteisopentadecanoyl-sn-glycerol 3-phosphate (12-methyl-tetradecanoyl, anteiso-C15) | cytosol | - | g.2649.peg.657 | -
isohexadecanoyl-Diacylglycerol kinase | 1,2-Diisohexadecanoyl-sn-glycerol + ATP → ADP + H+ + 1,2-diisohexadecanoyl-sn-glycerol 3-phosphate (14-methyl-pentadecanoyl, iso-C16) | cytosol | - | g.2649.peg.657 | -
isopentadecanoyl-Diacylglycerol kinase | 1,2-Diisopentadecanoyl-sn-glycerol + ATP → ADP + H+ + 1,2-diisopentadecanoyl-sn-glycerol 3-phosphate (13-methyl-tetradecanoyl, iso-C15) | cytosol | - | g.2649.peg.657 | -
isotetradecanoyl-Diacylglycerol kinase | 1,2-Diisotetradecanoyl-sn-glycerol + ATP → ADP + H+ + 1,2-diisotetradecanoyl-sn-glycerol 3-phosphate (12-methyl-tridecanoyl, iso-C14) | cytosol | - | g.2649.peg.657 | -
Phosphoethanolamine Cytidyltransferase | CTP + O-phosphonatoethanaminium(1-) + H+ → CDP-ethanolamine(1-) + Diphosphate | cytosol | 2.7.7.14 | g.2649.peg.1094 | -

Genes: g.2649.peg.595, g.2649.peg.1436, g.2649.peg.1007, g.2649.peg.815, g.2649.peg.657, g.2649.peg.1652, g.2649.peg.1521, g.2649.peg.1068, g.2649.peg.410, g.2649.peg.1133, g.2649.peg.781, g.2649.peg.144, g.2649.peg.1366, g.2649.peg.1480, g.2649.peg.1094, g.2649.peg.779

Subsystem: Glycerophospholipid metabolism